Lactobacillus paralimentarius strain KACC 16343 (Tjmoutinho/Lactobacillus): Glycine, serine and threonine metabolism
Organism: Companilactobacillus paralimentarius
13 reactions and 15 genes.
The model file names no subsystems; reactions are grouped by the subsystem or pathway that their identifiers have in BiGG, VMH, KEGG or MetaCyc, so a group may be only a fragment of its pathway.

1. ATP:L-aspartate 4-phosphotransferase, EC 2.7.2.4
   ATP + L-Aspartate ⇌ ADP + 4-Phospho-L-aspartate  (cytosol)
   Genes: 83526_._4_._peg_._2373

2. L-Aspartate-4-semialdehyde:NADP+ oxidoreductase (phosphorylating), EC 1.2.1.11
   NADPH + H+ + 4-Phospho-L-aspartate → NADP + Phosphate + L-Aspartate4-semialdehyde  (cytosol)
   Genes: 83526_._4_._peg_._2381 or 83526_._4_._peg_._2381

3. ATP:(R)-glycerate 3-phosphotransferase, EC 2.7.1.31
   ATP + Glycerate ⇌ ADP + H+ + 3-Phosphoglycerate  (cytosol)
   Genes: 83526_._4_._peg_._451

4. L-threonine ammonia-lyase (2-oxobutanoate-forming), EC 4.3.1.19
   L-Threonine → NH3 + 2-Oxobutyrate  (cytosol)
   Genes: 83526_._4_._peg_._2445

5. D-Glycerate:NADP+ 2-oxidoreductase, EC 1.1.1.79, 1.1.1.81
   NADP + Glycerate ⇌ NADPH + H+ + Hydroxypyruvate  (cytosol)
   Genes: 83526_._4_._peg_._96 or 83526_._4_._peg_._96

6. D-Glycerate:NAD+ 2-oxidoreductase, EC 1.1.1.26, 1.1.1.29, 1.1.1.81
   NAD + Glycerate ⇌ NADH + H+ + Hydroxypyruvate  (cytosol)
   Genes: 83526_._4_._peg_._96 or 83526_._4_._peg_._96 or 83526_._4_._peg_._96

7. rxn12191, EC 1.1.1.-, 1.1.1.1
   NADP + Choline ⇌ NADPH + H+ + Betaine aldehyde  (cytosol)
   Genes: 83526_._4_._peg_._1720 or 83526_._4_._peg_._1787 or 83526_._4_._peg_._2252 or 83526_._4_._peg_._2608 or 83526_._4_._peg_._304 or 83526_._4_._peg_._411

8. choline dehydrogenase, EC 1.1.1.1
   NAD + Choline ⇌ NADH + H+ + Betaine aldehyde  (cytosol)
   Genes: 83526_._4_._peg_._1720 or 83526_._4_._peg_._1787 or 83526_._4_._peg_._2252 or 83526_._4_._peg_._2608 or 83526_._4_._peg_._304 or 83526_._4_._peg_._411

9. S-Adenosyl-L-methionine:glycine N-methyltransferase, EC 2.1.1.156, 2.1.1.162, 2.1.1.20
   S-Adenosyl-homocysteine + H+ + Sarcosine → S-Adenosyl-L-methionine + Glycine  (cytosol)

10. 5,10-Methylenetetrahydrofolate:glycine hydroxymethyltransferase, EC 2.1.2.1
   H2O + Glycine + 5-10-Methylenetetrahydrofolate ⇌ L-Serine + Tetrahydrofolate  (cytosol)
   Genes: 83526_._4_._peg_._617

11. L-serine ammonia-lyase, EC 4.2.1.13, 4.3.1.17, 4.3.1.19
   L-Serine → NH3 + Pyruvate  (cytosol)
   Genes: 83526_._4_._peg_._1983 and 83526_._4_._peg_._1984

12. S-aminomethyldihydrolipoylprotein:(6S)-tetrahydrofolate aminomethyltransferase (ammonia-forming), EC 2.1.2.10
   Tetrahydrofolate + S-Aminomethyldihydrolipoylprotein → NH3 + 5-10-Methylenetetrahydrofolate + Dihydrolipolprotein  (cytosol)
   Genes: 83526_._4_._peg_._2685

13. Trimethylaminoacetate:L-homosysteine S-methyltransferase, EC 2.1.1.5
   Homocysteine + BET → L-Methionine + Dimethylglycine  (cytosol)